Reactions with no subsystem in an organism or community that the file does not name (part 74 of 113)
Subsystem of modelKMX_hLF (edkerk/pcSecYeastSpecies), a genome-scale metabolic model of an organism or community that the file does not name. It holds 17128 reactions and 738 genes.

- 629 ATP + 1258 H2O + 629 GTP + 33 Val-tRNA(Val) + 19 Ile-tRNA(Ile) + 25 Leu-tRNA(Leu) + Trp-tRNA(Trp) + 9 Met-tRNA(Met) + 6 Cys-tRNA(Cys) + 9 His-tRNA(His) + 13 Tyr-tRNA(Tyr) + 25 Ala-tRNA(Ala) + 9 Asn-tRNA(Asn) + 18 Gln-tRNA(Gln) + 23 Gly-tRNA(Gly) + 19 Lys-tRNA(Lys) + 11 Phe-tRNA(Phe) + 13 Pro-tRNA(Pro) + 26 Ser-tRNA(Ser) + 14 Thr-tRNA(Thr) + 17 Asp-tRNA(Asp) + 12 s_0428 + 12 s_0748 => 1258 H+ + 629 ADP + 1258 phosphate + 629 GDP + 33 tRNA(Val), cytoplasmic + 19 tRNA(Ile), cytoplasmic + 25 tRNA(Leu), cytoplasmic + tRNA(Trp), cytoplasmic + 9 tRNA(Met), cytoplasmic + 6 tRNA(Cys), cytoplasmic + 9 tRNA(His), cytoplasmic + 13 tRNA(Tyr), cytoplasmic + 25 tRNA(Ala), cytoplasmic + 9 tRNA(Asn), cytoplasmic + 18 tRNA(Gln), cytoplasmic + 23 tRNA(Gly), cytoplasmic + 19 tRNA(Lys), cytoplasmic + 11 tRNA(Phe), cytoplasmic + 13 tRNA(Pro), cytoplasmic + 26 tRNA(Ser), cytoplasmic + 14 tRNA(Thr), cytoplasmic + 17 tRNA(Asp), cytoplasmic + KLMA 10804 peptide + 12 s_1583 + 12 s_1591 in the cytoplasm. r_KLMA_10804_peptide_translation, no gene assigned.
- 1463 ATP + 2926 H2O + 1463 GTP + 39 Val-tRNA(Val) + 50 Ile-tRNA(Ile) + 67 Leu-tRNA(Leu) + 6 Trp-tRNA(Trp) + 13 Met-tRNA(Met) + 10 Cys-tRNA(Cys) + 16 His-tRNA(His) + 22 Tyr-tRNA(Tyr) + 37 Ala-tRNA(Ala) + 43 Asn-tRNA(Asn) + 30 Gln-tRNA(Gln) + 34 Gly-tRNA(Gly) + 60 Lys-tRNA(Lys) + 49 Phe-tRNA(Phe) + 37 Pro-tRNA(Pro) + 55 Ser-tRNA(Ser) + 44 Thr-tRNA(Thr) + 38 Asp-tRNA(Asp) + 34 s_0428 + 47 s_0748 => 2926 H+ + 1463 ADP + 2926 phosphate + 1463 GDP + 39 tRNA(Val), cytoplasmic + 50 tRNA(Ile), cytoplasmic + 67 tRNA(Leu), cytoplasmic + 6 tRNA(Trp), cytoplasmic + 13 tRNA(Met), cytoplasmic + 10 tRNA(Cys), cytoplasmic + 16 tRNA(His), cytoplasmic + 22 tRNA(Tyr), cytoplasmic + 37 tRNA(Ala), cytoplasmic + 43 tRNA(Asn), cytoplasmic + 30 tRNA(Gln), cytoplasmic + 34 tRNA(Gly), cytoplasmic + 60 tRNA(Lys), cytoplasmic + 49 tRNA(Phe), cytoplasmic + 37 tRNA(Pro), cytoplasmic + 55 tRNA(Ser), cytoplasmic + 44 tRNA(Thr), cytoplasmic + 38 tRNA(Asp), cytoplasmic + KLMA 10807 peptide + 34 s_1583 + 47 s_1591 in the cytoplasm. r_KLMA_10807_peptide_translation, no gene assigned.
- 407 ATP + 814 H2O + 407 GTP + 14 Val-tRNA(Val) + 15 Ile-tRNA(Ile) + 22 Leu-tRNA(Leu) + 2 Trp-tRNA(Trp) + 4 Met-tRNA(Met) + 3 Cys-tRNA(Cys) + 3 His-tRNA(His) + 12 Tyr-tRNA(Tyr) + 11 Ala-tRNA(Ala) + 11 Asn-tRNA(Asn) + 14 Gln-tRNA(Gln) + 5 Gly-tRNA(Gly) + 18 Lys-tRNA(Lys) + 6 Phe-tRNA(Phe) + 5 Pro-tRNA(Pro) + 11 Ser-tRNA(Ser) + 6 Thr-tRNA(Thr) + 9 Asp-tRNA(Asp) + 12 s_0428 + 20 s_0748 => 814 H+ + 407 ADP + 814 phosphate + 407 GDP + 14 tRNA(Val), cytoplasmic + 15 tRNA(Ile), cytoplasmic + 22 tRNA(Leu), cytoplasmic + 2 tRNA(Trp), cytoplasmic + 4 tRNA(Met), cytoplasmic + 3 tRNA(Cys), cytoplasmic + 3 tRNA(His), cytoplasmic + 12 tRNA(Tyr), cytoplasmic + 11 tRNA(Ala), cytoplasmic + 11 tRNA(Asn), cytoplasmic + 14 tRNA(Gln), cytoplasmic + 5 tRNA(Gly), cytoplasmic + 18 tRNA(Lys), cytoplasmic + 6 tRNA(Phe), cytoplasmic + 5 tRNA(Pro), cytoplasmic + 11 tRNA(Ser), cytoplasmic + 6 tRNA(Thr), cytoplasmic + 9 tRNA(Asp), cytoplasmic + KLMA 10811 peptide + 12 s_1583 + 20 s_1591 in the cytoplasm. r_KLMA_10811_peptide_translation, no gene assigned.
- 423 ATP + 846 H2O + 423 GTP + 13 Val-tRNA(Val) + 15 Ile-tRNA(Ile) + 20 Leu-tRNA(Leu) + Trp-tRNA(Trp) + 6 Met-tRNA(Met) + 4 Cys-tRNA(Cys) + 5 His-tRNA(His) + 6 Tyr-tRNA(Tyr) + 9 Ala-tRNA(Ala) + 15 Asn-tRNA(Asn) + 14 Gln-tRNA(Gln) + 8 Gly-tRNA(Gly) + 14 Lys-tRNA(Lys) + 15 Phe-tRNA(Phe) + 14 Pro-tRNA(Pro) + 13 Ser-tRNA(Ser) + 9 Thr-tRNA(Thr) + 8 Asp-tRNA(Asp) + 6 s_0428 + 16 s_0748 => 846 H+ + 423 ADP + 846 phosphate + 423 GDP + 13 tRNA(Val), cytoplasmic + 15 tRNA(Ile), cytoplasmic + 20 tRNA(Leu), cytoplasmic + tRNA(Trp), cytoplasmic + 6 tRNA(Met), cytoplasmic + 4 tRNA(Cys), cytoplasmic + 5 tRNA(His), cytoplasmic + 6 tRNA(Tyr), cytoplasmic + 9 tRNA(Ala), cytoplasmic + 15 tRNA(Asn), cytoplasmic + 14 tRNA(Gln), cytoplasmic + 8 tRNA(Gly), cytoplasmic + 14 tRNA(Lys), cytoplasmic + 15 tRNA(Phe), cytoplasmic + 14 tRNA(Pro), cytoplasmic + 13 tRNA(Ser), cytoplasmic + 9 tRNA(Thr), cytoplasmic + 8 tRNA(Asp), cytoplasmic + KLMA 10818 peptide + 6 s_1583 + 16 s_1591 in the cytoplasm. r_KLMA_10818_peptide_translation, no gene assigned.
- 887 ATP + 1774 H2O + 887 GTP + 30 Val-tRNA(Val) + 34 Ile-tRNA(Ile) + 41 Leu-tRNA(Leu) + 8 Trp-tRNA(Trp) + 9 Met-tRNA(Met) + 7 Cys-tRNA(Cys) + 14 His-tRNA(His) + 20 Tyr-tRNA(Tyr) + 31 Ala-tRNA(Ala) + 20 Asn-tRNA(Asn) + 16 Gln-tRNA(Gln) + 28 Gly-tRNA(Gly) + 30 Lys-tRNA(Lys) + 21 Phe-tRNA(Phe) + 11 Pro-tRNA(Pro) + 34 Ser-tRNA(Ser) + 20 Thr-tRNA(Thr) + 22 Asp-tRNA(Asp) + 14 s_0428 + 33 s_0748 => 1774 H+ + 887 ADP + 1774 phosphate + 887 GDP + 30 tRNA(Val), cytoplasmic + 34 tRNA(Ile), cytoplasmic + 41 tRNA(Leu), cytoplasmic + 8 tRNA(Trp), cytoplasmic + 9 tRNA(Met), cytoplasmic + 7 tRNA(Cys), cytoplasmic + 14 tRNA(His), cytoplasmic + 20 tRNA(Tyr), cytoplasmic + 31 tRNA(Ala), cytoplasmic + 20 tRNA(Asn), cytoplasmic + 16 tRNA(Gln), cytoplasmic + 28 tRNA(Gly), cytoplasmic + 30 tRNA(Lys), cytoplasmic + 21 tRNA(Phe), cytoplasmic + 11 tRNA(Pro), cytoplasmic + 34 tRNA(Ser), cytoplasmic + 20 tRNA(Thr), cytoplasmic + 22 tRNA(Asp), cytoplasmic + KLMA 10819 peptide + 14 s_1583 + 33 s_1591 in the cytoplasm. r_KLMA_10819_peptide_translation, no gene assigned.
- 1097 ATP + 2194 H2O + 1097 GTP + 40 Val-tRNA(Val) + 63 Ile-tRNA(Ile) + 56 Leu-tRNA(Leu) + 12 Trp-tRNA(Trp) + 13 Met-tRNA(Met) + 7 Cys-tRNA(Cys) + 8 His-tRNA(His) + 25 Tyr-tRNA(Tyr) + 37 Ala-tRNA(Ala) + 31 Asn-tRNA(Asn) + 15 Gln-tRNA(Gln) + 23 Gly-tRNA(Gly) + 32 Lys-tRNA(Lys) + 32 Phe-tRNA(Phe) + 15 Pro-tRNA(Pro) + 44 Ser-tRNA(Ser) + 38 Thr-tRNA(Thr) + 19 Asp-tRNA(Asp) + 18 s_0428 + 20 s_0748 => 2194 H+ + 1097 ADP + 2194 phosphate + 1097 GDP + 40 tRNA(Val), cytoplasmic + 63 tRNA(Ile), cytoplasmic + 56 tRNA(Leu), cytoplasmic + 12 tRNA(Trp), cytoplasmic + 13 tRNA(Met), cytoplasmic + 7 tRNA(Cys), cytoplasmic + 8 tRNA(His), cytoplasmic + 25 tRNA(Tyr), cytoplasmic + 37 tRNA(Ala), cytoplasmic + 31 tRNA(Asn), cytoplasmic + 15 tRNA(Gln), cytoplasmic + 23 tRNA(Gly), cytoplasmic + 32 tRNA(Lys), cytoplasmic + 32 tRNA(Phe), cytoplasmic + 15 tRNA(Pro), cytoplasmic + 44 tRNA(Ser), cytoplasmic + 38 tRNA(Thr), cytoplasmic + 19 tRNA(Asp), cytoplasmic + KLMA 10831 peptide + 18 s_1583 + 20 s_1591 in the cytoplasm. r_KLMA_10831_peptide_translation, no gene assigned.
- 633 ATP + 1266 H2O + 633 GTP + 20 Val-tRNA(Val) + 22 Ile-tRNA(Ile) + 28 Leu-tRNA(Leu) + 10 Met-tRNA(Met) + 4 Cys-tRNA(Cys) + 4 His-tRNA(His) + 12 Tyr-tRNA(Tyr) + 20 Ala-tRNA(Ala) + 17 Asn-tRNA(Asn) + 11 Gln-tRNA(Gln) + 27 Gly-tRNA(Gly) + 23 Lys-tRNA(Lys) + 19 Phe-tRNA(Phe) + 17 Pro-tRNA(Pro) + 22 Ser-tRNA(Ser) + 15 Thr-tRNA(Thr) + 15 Asp-tRNA(Asp) + 10 s_0428 + 20 s_0748 => 1266 H+ + 633 ADP + 1266 phosphate + 633 GDP + 20 tRNA(Val), cytoplasmic + 22 tRNA(Ile), cytoplasmic + 28 tRNA(Leu), cytoplasmic + 10 tRNA(Met), cytoplasmic + 4 tRNA(Cys), cytoplasmic + 4 tRNA(His), cytoplasmic + 12 tRNA(Tyr), cytoplasmic + 20 tRNA(Ala), cytoplasmic + 17 tRNA(Asn), cytoplasmic + 11 tRNA(Gln), cytoplasmic + 27 tRNA(Gly), cytoplasmic + 23 tRNA(Lys), cytoplasmic + 19 tRNA(Phe), cytoplasmic + 17 tRNA(Pro), cytoplasmic + 22 tRNA(Ser), cytoplasmic + 15 tRNA(Thr), cytoplasmic + 15 tRNA(Asp), cytoplasmic + KLMA 10832 peptide + 10 s_1583 + 20 s_1591 in the cytoplasm. r_KLMA_10832_peptide_translation, no gene assigned.
- 967 ATP + 1934 H2O + 967 GTP + 23 Val-tRNA(Val) + 16 Ile-tRNA(Ile) + 51 Leu-tRNA(Leu) + 5 Trp-tRNA(Trp) + 8 Met-tRNA(Met) + 9 Cys-tRNA(Cys) + 12 His-tRNA(His) + 31 Tyr-tRNA(Tyr) + 28 Ala-tRNA(Ala) + 40 Asn-tRNA(Asn) + 18 Gln-tRNA(Gln) + 27 Gly-tRNA(Gly) + 30 Lys-tRNA(Lys) + 27 Phe-tRNA(Phe) + 15 Pro-tRNA(Pro) + 53 Ser-tRNA(Ser) + 25 Thr-tRNA(Thr) + 21 Asp-tRNA(Asp) + 9 s_0428 + 35 s_0748 => 1934 H+ + 967 ADP + 1934 phosphate + 967 GDP + 23 tRNA(Val), cytoplasmic + 16 tRNA(Ile), cytoplasmic + 51 tRNA(Leu), cytoplasmic + 5 tRNA(Trp), cytoplasmic + 8 tRNA(Met), cytoplasmic + 9 tRNA(Cys), cytoplasmic + 12 tRNA(His), cytoplasmic + 31 tRNA(Tyr), cytoplasmic + 28 tRNA(Ala), cytoplasmic + 40 tRNA(Asn), cytoplasmic + 18 tRNA(Gln), cytoplasmic + 27 tRNA(Gly), cytoplasmic + 30 tRNA(Lys), cytoplasmic + 27 tRNA(Phe), cytoplasmic + 15 tRNA(Pro), cytoplasmic + 53 tRNA(Ser), cytoplasmic + 25 tRNA(Thr), cytoplasmic + 21 tRNA(Asp), cytoplasmic + KLMA 10834 peptide + 9 s_1583 + 35 s_1591 in the cytoplasm. r_KLMA_10834_peptide_translation, no gene assigned.
- 1041 ATP + 2082 H2O + 1041 GTP + 38 Val-tRNA(Val) + 34 Ile-tRNA(Ile) + 46 Leu-tRNA(Leu) + 15 Trp-tRNA(Trp) + 19 Met-tRNA(Met) + 13 Cys-tRNA(Cys) + 8 His-tRNA(His) + 24 Tyr-tRNA(Tyr) + 50 Ala-tRNA(Ala) + 25 Asn-tRNA(Asn) + 7 Gln-tRNA(Gln) + 49 Gly-tRNA(Gly) + 16 Lys-tRNA(Lys) + 37 Phe-tRNA(Phe) + 16 Pro-tRNA(Pro) + 45 Ser-tRNA(Ser) + 30 Thr-tRNA(Thr) + 13 Asp-tRNA(Asp) + 16 s_0428 + 19 s_0748 => 2082 H+ + 1041 ADP + 2082 phosphate + 1041 GDP + 38 tRNA(Val), cytoplasmic + 34 tRNA(Ile), cytoplasmic + 46 tRNA(Leu), cytoplasmic + 15 tRNA(Trp), cytoplasmic + 19 tRNA(Met), cytoplasmic + 13 tRNA(Cys), cytoplasmic + 8 tRNA(His), cytoplasmic + 24 tRNA(Tyr), cytoplasmic + 50 tRNA(Ala), cytoplasmic + 25 tRNA(Asn), cytoplasmic + 7 tRNA(Gln), cytoplasmic + 49 tRNA(Gly), cytoplasmic + 16 tRNA(Lys), cytoplasmic + 37 tRNA(Phe), cytoplasmic + 16 tRNA(Pro), cytoplasmic + 45 tRNA(Ser), cytoplasmic + 30 tRNA(Thr), cytoplasmic + 13 tRNA(Asp), cytoplasmic + KLMA 10836 peptide + 16 s_1583 + 19 s_1591 in the cytoplasm. r_KLMA_10836_peptide_translation, no gene assigned.
- 1589 ATP + 3178 H2O + 1589 GTP + 66 Val-tRNA(Val) + 65 Ile-tRNA(Ile) + 66 Leu-tRNA(Leu) + 25 Trp-tRNA(Trp) + 19 Met-tRNA(Met) + 11 Cys-tRNA(Cys) + 16 His-tRNA(His) + 45 Tyr-tRNA(Tyr) + 54 Ala-tRNA(Ala) + 44 Asn-tRNA(Asn) + 23 Gln-tRNA(Gln) + 47 Gly-tRNA(Gly) + 40 Lys-tRNA(Lys) + 61 Phe-tRNA(Phe) + 40 Pro-tRNA(Pro) + 59 Ser-tRNA(Ser) + 40 Thr-tRNA(Thr) + 32 Asp-tRNA(Asp) + 21 s_0428 + 20 s_0748 => 3178 H+ + 1589 ADP + 3178 phosphate + 1589 GDP + 66 tRNA(Val), cytoplasmic + 65 tRNA(Ile), cytoplasmic + 66 tRNA(Leu), cytoplasmic + 25 tRNA(Trp), cytoplasmic + 19 tRNA(Met), cytoplasmic + 11 tRNA(Cys), cytoplasmic + 16 tRNA(His), cytoplasmic + 45 tRNA(Tyr), cytoplasmic + 54 tRNA(Ala), cytoplasmic + 44 tRNA(Asn), cytoplasmic + 23 tRNA(Gln), cytoplasmic + 47 tRNA(Gly), cytoplasmic + 40 tRNA(Lys), cytoplasmic + 61 tRNA(Phe), cytoplasmic + 40 tRNA(Pro), cytoplasmic + 59 tRNA(Ser), cytoplasmic + 40 tRNA(Thr), cytoplasmic + 32 tRNA(Asp), cytoplasmic + KLMA 20004 peptide + 21 s_1583 + 20 s_1591 in the cytoplasm. r_KLMA_20004_peptide_translation, no gene assigned.
- 839 ATP + 1678 H2O + 839 GTP + 25 Val-tRNA(Val) + 33 Ile-tRNA(Ile) + 38 Leu-tRNA(Leu) + 10 Met-tRNA(Met) + 5 Cys-tRNA(Cys) + 13 His-tRNA(His) + 16 Tyr-tRNA(Tyr) + 40 Ala-tRNA(Ala) + 25 Asn-tRNA(Asn) + 13 Gln-tRNA(Gln) + 30 Gly-tRNA(Gly) + 30 Lys-tRNA(Lys) + 13 Phe-tRNA(Phe) + 20 Pro-tRNA(Pro) + 20 Ser-tRNA(Ser) + 27 Thr-tRNA(Thr) + 18 Asp-tRNA(Asp) + 14 s_0428 + 29 s_0748 => 1678 H+ + 839 ADP + 1678 phosphate + 839 GDP + 25 tRNA(Val), cytoplasmic + 33 tRNA(Ile), cytoplasmic + 38 tRNA(Leu), cytoplasmic + 10 tRNA(Met), cytoplasmic + 5 tRNA(Cys), cytoplasmic + 13 tRNA(His), cytoplasmic + 16 tRNA(Tyr), cytoplasmic + 40 tRNA(Ala), cytoplasmic + 25 tRNA(Asn), cytoplasmic + 13 tRNA(Gln), cytoplasmic + 30 tRNA(Gly), cytoplasmic + 30 tRNA(Lys), cytoplasmic + 13 tRNA(Phe), cytoplasmic + 20 tRNA(Pro), cytoplasmic + 20 tRNA(Ser), cytoplasmic + 27 tRNA(Thr), cytoplasmic + 18 tRNA(Asp), cytoplasmic + KLMA 20005 peptide + 14 s_1583 + 29 s_1591 in the cytoplasm. r_KLMA_20005_peptide_translation, no gene assigned.
- 1481 ATP + 2962 H2O + 1481 GTP + 40 Val-tRNA(Val) + 57 Ile-tRNA(Ile) + 66 Leu-tRNA(Leu) + 23 Trp-tRNA(Trp) + 13 Met-tRNA(Met) + 14 Cys-tRNA(Cys) + 20 His-tRNA(His) + 41 Tyr-tRNA(Tyr) + 41 Ala-tRNA(Ala) + 36 Asn-tRNA(Asn) + 20 Gln-tRNA(Gln) + 38 Gly-tRNA(Gly) + 44 Lys-tRNA(Lys) + 40 Phe-tRNA(Phe) + 33 Pro-tRNA(Pro) + 59 Ser-tRNA(Ser) + 47 Thr-tRNA(Thr) + 37 Asp-tRNA(Asp) + 43 s_0428 + 28 s_0748 => 2962 H+ + 1481 ADP + 2962 phosphate + 1481 GDP + 40 tRNA(Val), cytoplasmic + 57 tRNA(Ile), cytoplasmic + 66 tRNA(Leu), cytoplasmic + 23 tRNA(Trp), cytoplasmic + 13 tRNA(Met), cytoplasmic + 14 tRNA(Cys), cytoplasmic + 20 tRNA(His), cytoplasmic + 41 tRNA(Tyr), cytoplasmic + 41 tRNA(Ala), cytoplasmic + 36 tRNA(Asn), cytoplasmic + 20 tRNA(Gln), cytoplasmic + 38 tRNA(Gly), cytoplasmic + 44 tRNA(Lys), cytoplasmic + 40 tRNA(Phe), cytoplasmic + 33 tRNA(Pro), cytoplasmic + 59 tRNA(Ser), cytoplasmic + 47 tRNA(Thr), cytoplasmic + 37 tRNA(Asp), cytoplasmic + KLMA 20008 peptide + 43 s_1583 + 28 s_1591 in the cytoplasm. r_KLMA_20008_peptide_translation, no gene assigned.
- 555 ATP + 1110 H2O + 555 GTP + 16 Val-tRNA(Val) + 16 Ile-tRNA(Ile) + 29 Leu-tRNA(Leu) + 5 Trp-tRNA(Trp) + 5 Met-tRNA(Met) + Cys-tRNA(Cys) + 6 His-tRNA(His) + 7 Tyr-tRNA(Tyr) + 25 Ala-tRNA(Ala) + 9 Asn-tRNA(Asn) + 9 Gln-tRNA(Gln) + 27 Gly-tRNA(Gly) + 9 Lys-tRNA(Lys) + 30 Phe-tRNA(Phe) + 11 Pro-tRNA(Pro) + 19 Ser-tRNA(Ser) + 22 Thr-tRNA(Thr) + 8 Asp-tRNA(Asp) + 10 s_0428 + 13 s_0748 => 1110 H+ + 555 ADP + 1110 phosphate + 555 GDP + 16 tRNA(Val), cytoplasmic + 16 tRNA(Ile), cytoplasmic + 29 tRNA(Leu), cytoplasmic + 5 tRNA(Trp), cytoplasmic + 5 tRNA(Met), cytoplasmic + tRNA(Cys), cytoplasmic + 6 tRNA(His), cytoplasmic + 7 tRNA(Tyr), cytoplasmic + 25 tRNA(Ala), cytoplasmic + 9 tRNA(Asn), cytoplasmic + 9 tRNA(Gln), cytoplasmic + 27 tRNA(Gly), cytoplasmic + 9 tRNA(Lys), cytoplasmic + 30 tRNA(Phe), cytoplasmic + 11 tRNA(Pro), cytoplasmic + 19 tRNA(Ser), cytoplasmic + 22 tRNA(Thr), cytoplasmic + 8 tRNA(Asp), cytoplasmic + KLMA 20009 peptide + 10 s_1583 + 13 s_1591 in the cytoplasm. r_KLMA_20009_peptide_translation, no gene assigned.
- 1769 ATP + 3538 H2O + 1769 GTP + 55 Val-tRNA(Val) + 56 Ile-tRNA(Ile) + 87 Leu-tRNA(Leu) + 20 Trp-tRNA(Trp) + 18 Met-tRNA(Met) + 11 Cys-tRNA(Cys) + 16 His-tRNA(His) + 32 Tyr-tRNA(Tyr) + 54 Ala-tRNA(Ala) + 43 Asn-tRNA(Asn) + 38 Gln-tRNA(Gln) + 48 Gly-tRNA(Gly) + 68 Lys-tRNA(Lys) + 31 Phe-tRNA(Phe) + 37 Pro-tRNA(Pro) + 72 Ser-tRNA(Ser) + 46 Thr-tRNA(Thr) + 54 Asp-tRNA(Asp) + 38 s_0428 + 60 s_0748 => 3538 H+ + 1769 ADP + 3538 phosphate + 1769 GDP + 55 tRNA(Val), cytoplasmic + 56 tRNA(Ile), cytoplasmic + 87 tRNA(Leu), cytoplasmic + 20 tRNA(Trp), cytoplasmic + 18 tRNA(Met), cytoplasmic + 11 tRNA(Cys), cytoplasmic + 16 tRNA(His), cytoplasmic + 32 tRNA(Tyr), cytoplasmic + 54 tRNA(Ala), cytoplasmic + 43 tRNA(Asn), cytoplasmic + 38 tRNA(Gln), cytoplasmic + 48 tRNA(Gly), cytoplasmic + 68 tRNA(Lys), cytoplasmic + 31 tRNA(Phe), cytoplasmic + 37 tRNA(Pro), cytoplasmic + 72 tRNA(Ser), cytoplasmic + 46 tRNA(Thr), cytoplasmic + 54 tRNA(Asp), cytoplasmic + KLMA 20023 peptide + 38 s_1583 + 60 s_1591 in the cytoplasm. r_KLMA_20023_peptide_translation, no gene assigned.
- 987 ATP + 1974 H2O + 987 GTP + 32 Val-tRNA(Val) + 23 Ile-tRNA(Ile) + 66 Leu-tRNA(Leu) + 11 Trp-tRNA(Trp) + 14 Met-tRNA(Met) + Cys-tRNA(Cys) + 9 His-tRNA(His) + 9 Tyr-tRNA(Tyr) + 43 Ala-tRNA(Ala) + 17 Asn-tRNA(Asn) + 13 Gln-tRNA(Gln) + 38 Gly-tRNA(Gly) + 36 Lys-tRNA(Lys) + 26 Phe-tRNA(Phe) + 21 Pro-tRNA(Pro) + 41 Ser-tRNA(Ser) + 34 Thr-tRNA(Thr) + 9 Asp-tRNA(Asp) + 26 s_0428 + 24 s_0748 => 1974 H+ + 987 ADP + 1974 phosphate + 987 GDP + 32 tRNA(Val), cytoplasmic + 23 tRNA(Ile), cytoplasmic + 66 tRNA(Leu), cytoplasmic + 11 tRNA(Trp), cytoplasmic + 14 tRNA(Met), cytoplasmic + tRNA(Cys), cytoplasmic + 9 tRNA(His), cytoplasmic + 9 tRNA(Tyr), cytoplasmic + 43 tRNA(Ala), cytoplasmic + 17 tRNA(Asn), cytoplasmic + 13 tRNA(Gln), cytoplasmic + 38 tRNA(Gly), cytoplasmic + 36 tRNA(Lys), cytoplasmic + 26 tRNA(Phe), cytoplasmic + 21 tRNA(Pro), cytoplasmic + 41 tRNA(Ser), cytoplasmic + 34 tRNA(Thr), cytoplasmic + 9 tRNA(Asp), cytoplasmic + KLMA 20033 peptide + 26 s_1583 + 24 s_1591 in the cytoplasm. r_KLMA_20033_peptide_translation, no gene assigned.
- 1049 ATP + 2098 H2O + 1049 GTP + 40 Val-tRNA(Val) + 31 Ile-tRNA(Ile) + 44 Leu-tRNA(Leu) + 5 Trp-tRNA(Trp) + 12 Met-tRNA(Met) + 4 Cys-tRNA(Cys) + 17 His-tRNA(His) + 15 Tyr-tRNA(Tyr) + 38 Ala-tRNA(Ala) + 25 Asn-tRNA(Asn) + 16 Gln-tRNA(Gln) + 35 Gly-tRNA(Gly) + 29 Lys-tRNA(Lys) + 21 Phe-tRNA(Phe) + 34 Pro-tRNA(Pro) + 34 Ser-tRNA(Ser) + 30 Thr-tRNA(Thr) + 34 Asp-tRNA(Asp) + 27 s_0428 + 33 s_0748 => 2098 H+ + 1049 ADP + 2098 phosphate + 1049 GDP + 40 tRNA(Val), cytoplasmic + 31 tRNA(Ile), cytoplasmic + 44 tRNA(Leu), cytoplasmic + 5 tRNA(Trp), cytoplasmic + 12 tRNA(Met), cytoplasmic + 4 tRNA(Cys), cytoplasmic + 17 tRNA(His), cytoplasmic + 15 tRNA(Tyr), cytoplasmic + 38 tRNA(Ala), cytoplasmic + 25 tRNA(Asn), cytoplasmic + 16 tRNA(Gln), cytoplasmic + 35 tRNA(Gly), cytoplasmic + 29 tRNA(Lys), cytoplasmic + 21 tRNA(Phe), cytoplasmic + 34 tRNA(Pro), cytoplasmic + 34 tRNA(Ser), cytoplasmic + 30 tRNA(Thr), cytoplasmic + 34 tRNA(Asp), cytoplasmic + KLMA 20042 peptide + 27 s_1583 + 33 s_1591 in the cytoplasm. r_KLMA_20042_peptide_translation, no gene assigned.
- 729 ATP + 1458 H2O + 729 GTP + 19 Val-tRNA(Val) + 23 Ile-tRNA(Ile) + 45 Leu-tRNA(Leu) + 2 Trp-tRNA(Trp) + 11 Met-tRNA(Met) + 4 Cys-tRNA(Cys) + 7 His-tRNA(His) + 8 Tyr-tRNA(Tyr) + 22 Ala-tRNA(Ala) + 12 Asn-tRNA(Asn) + 23 Gln-tRNA(Gln) + 24 Gly-tRNA(Gly) + 24 Lys-tRNA(Lys) + 15 Phe-tRNA(Phe) + 20 Pro-tRNA(Pro) + 24 Ser-tRNA(Ser) + 23 Thr-tRNA(Thr) + 20 Asp-tRNA(Asp) + 17 s_0428 + 21 s_0748 => 1458 H+ + 729 ADP + 1458 phosphate + 729 GDP + 19 tRNA(Val), cytoplasmic + 23 tRNA(Ile), cytoplasmic + 45 tRNA(Leu), cytoplasmic + 2 tRNA(Trp), cytoplasmic + 11 tRNA(Met), cytoplasmic + 4 tRNA(Cys), cytoplasmic + 7 tRNA(His), cytoplasmic + 8 tRNA(Tyr), cytoplasmic + 22 tRNA(Ala), cytoplasmic + 12 tRNA(Asn), cytoplasmic + 23 tRNA(Gln), cytoplasmic + 24 tRNA(Gly), cytoplasmic + 24 tRNA(Lys), cytoplasmic + 15 tRNA(Phe), cytoplasmic + 20 tRNA(Pro), cytoplasmic + 24 tRNA(Ser), cytoplasmic + 23 tRNA(Thr), cytoplasmic + 20 tRNA(Asp), cytoplasmic + KLMA 20043 peptide + 17 s_1583 + 21 s_1591 in the cytoplasm. r_KLMA_20043_peptide_translation, no gene assigned.
- 1421 ATP + 2842 H2O + 1421 GTP + 62 Val-tRNA(Val) + 40 Ile-tRNA(Ile) + 62 Leu-tRNA(Leu) + 5 Trp-tRNA(Trp) + 12 Met-tRNA(Met) + 5 Cys-tRNA(Cys) + 19 His-tRNA(His) + 19 Tyr-tRNA(Tyr) + 62 Ala-tRNA(Ala) + 22 Asn-tRNA(Asn) + 30 Gln-tRNA(Gln) + 70 Gly-tRNA(Gly) + 42 Lys-tRNA(Lys) + 28 Phe-tRNA(Phe) + 31 Pro-tRNA(Pro) + 47 Ser-tRNA(Ser) + 38 Thr-tRNA(Thr) + 37 Asp-tRNA(Asp) + 31 s_0428 + 48 s_0748 => 2842 H+ + 1421 ADP + 2842 phosphate + 1421 GDP + 62 tRNA(Val), cytoplasmic + 40 tRNA(Ile), cytoplasmic + 62 tRNA(Leu), cytoplasmic + 5 tRNA(Trp), cytoplasmic + 12 tRNA(Met), cytoplasmic + 5 tRNA(Cys), cytoplasmic + 19 tRNA(His), cytoplasmic + 19 tRNA(Tyr), cytoplasmic + 62 tRNA(Ala), cytoplasmic + 22 tRNA(Asn), cytoplasmic + 30 tRNA(Gln), cytoplasmic + 70 tRNA(Gly), cytoplasmic + 42 tRNA(Lys), cytoplasmic + 28 tRNA(Phe), cytoplasmic + 31 tRNA(Pro), cytoplasmic + 47 tRNA(Ser), cytoplasmic + 38 tRNA(Thr), cytoplasmic + 37 tRNA(Asp), cytoplasmic + KLMA 20046 peptide + 31 s_1583 + 48 s_1591 in the cytoplasm. r_KLMA_20046_peptide_translation, no gene assigned.
- 1503 ATP + 3006 H2O + 1503 GTP + 43 Val-tRNA(Val) + 44 Ile-tRNA(Ile) + 74 Leu-tRNA(Leu) + 15 Trp-tRNA(Trp) + 15 Met-tRNA(Met) + 5 Cys-tRNA(Cys) + 20 His-tRNA(His) + 31 Tyr-tRNA(Tyr) + 31 Ala-tRNA(Ala) + 50 Asn-tRNA(Asn) + 34 Gln-tRNA(Gln) + 38 Gly-tRNA(Gly) + 52 Lys-tRNA(Lys) + 41 Phe-tRNA(Phe) + 31 Pro-tRNA(Pro) + 58 Ser-tRNA(Ser) + 29 Thr-tRNA(Thr) + 54 Asp-tRNA(Asp) + 25 s_0428 + 61 s_0748 => 3006 H+ + 1503 ADP + 3006 phosphate + 1503 GDP + 43 tRNA(Val), cytoplasmic + 44 tRNA(Ile), cytoplasmic + 74 tRNA(Leu), cytoplasmic + 15 tRNA(Trp), cytoplasmic + 15 tRNA(Met), cytoplasmic + 5 tRNA(Cys), cytoplasmic + 20 tRNA(His), cytoplasmic + 31 tRNA(Tyr), cytoplasmic + 31 tRNA(Ala), cytoplasmic + 50 tRNA(Asn), cytoplasmic + 34 tRNA(Gln), cytoplasmic + 38 tRNA(Gly), cytoplasmic + 52 tRNA(Lys), cytoplasmic + 41 tRNA(Phe), cytoplasmic + 31 tRNA(Pro), cytoplasmic + 58 tRNA(Ser), cytoplasmic + 29 tRNA(Thr), cytoplasmic + 54 tRNA(Asp), cytoplasmic + KLMA 20048 peptide + 25 s_1583 + 61 s_1591 in the cytoplasm. r_KLMA_20048_peptide_translation, no gene assigned.
- 691 ATP + 1382 H2O + 691 GTP + 11 Val-tRNA(Val) + 21 Ile-tRNA(Ile) + 25 Leu-tRNA(Leu) + 5 Trp-tRNA(Trp) + 12 Met-tRNA(Met) + 3 Cys-tRNA(Cys) + 14 His-tRNA(His) + 20 Tyr-tRNA(Tyr) + 17 Ala-tRNA(Ala) + 17 Asn-tRNA(Asn) + 18 Gln-tRNA(Gln) + 18 Gly-tRNA(Gly) + 32 Lys-tRNA(Lys) + 15 Phe-tRNA(Phe) + 12 Pro-tRNA(Pro) + 22 Ser-tRNA(Ser) + 10 Thr-tRNA(Thr) + 29 Asp-tRNA(Asp) + 15 s_0428 + 29 s_0748 => 1382 H+ + 691 ADP + 1382 phosphate + 691 GDP + 11 tRNA(Val), cytoplasmic + 21 tRNA(Ile), cytoplasmic + 25 tRNA(Leu), cytoplasmic + 5 tRNA(Trp), cytoplasmic + 12 tRNA(Met), cytoplasmic + 3 tRNA(Cys), cytoplasmic + 14 tRNA(His), cytoplasmic + 20 tRNA(Tyr), cytoplasmic + 17 tRNA(Ala), cytoplasmic + 17 tRNA(Asn), cytoplasmic + 18 tRNA(Gln), cytoplasmic + 18 tRNA(Gly), cytoplasmic + 32 tRNA(Lys), cytoplasmic + 15 tRNA(Phe), cytoplasmic + 12 tRNA(Pro), cytoplasmic + 22 tRNA(Ser), cytoplasmic + 10 tRNA(Thr), cytoplasmic + 29 tRNA(Asp), cytoplasmic + KLMA 20050 peptide + 15 s_1583 + 29 s_1591 in the cytoplasm. r_KLMA_20050_peptide_translation, no gene assigned.
- 617 ATP + 1234 H2O + 617 GTP + 21 Val-tRNA(Val) + 15 Ile-tRNA(Ile) + 29 Leu-tRNA(Leu) + 4 Trp-tRNA(Trp) + 6 Met-tRNA(Met) + 4 Cys-tRNA(Cys) + 7 His-tRNA(His) + 17 Tyr-tRNA(Tyr) + 18 Ala-tRNA(Ala) + 16 Asn-tRNA(Asn) + 7 Gln-tRNA(Gln) + 13 Gly-tRNA(Gly) + 34 Lys-tRNA(Lys) + 14 Phe-tRNA(Phe) + 13 Pro-tRNA(Pro) + 21 Ser-tRNA(Ser) + 27 Thr-tRNA(Thr) + 25 Asp-tRNA(Asp) + 6 s_0428 + 11 s_0748 => 1234 H+ + 617 ADP + 1234 phosphate + 617 GDP + 21 tRNA(Val), cytoplasmic + 15 tRNA(Ile), cytoplasmic + 29 tRNA(Leu), cytoplasmic + 4 tRNA(Trp), cytoplasmic + 6 tRNA(Met), cytoplasmic + 4 tRNA(Cys), cytoplasmic + 7 tRNA(His), cytoplasmic + 17 tRNA(Tyr), cytoplasmic + 18 tRNA(Ala), cytoplasmic + 16 tRNA(Asn), cytoplasmic + 7 tRNA(Gln), cytoplasmic + 13 tRNA(Gly), cytoplasmic + 34 tRNA(Lys), cytoplasmic + 14 tRNA(Phe), cytoplasmic + 13 tRNA(Pro), cytoplasmic + 21 tRNA(Ser), cytoplasmic + 27 tRNA(Thr), cytoplasmic + 25 tRNA(Asp), cytoplasmic + KLMA 20057 peptide + 6 s_1583 + 11 s_1591 in the cytoplasm. r_KLMA_20057_peptide_translation, no gene assigned.
- 587 ATP + 1174 H2O + 587 GTP + 19 Val-tRNA(Val) + 22 Ile-tRNA(Ile) + 22 Leu-tRNA(Leu) + 7 Trp-tRNA(Trp) + 7 Met-tRNA(Met) + 5 Cys-tRNA(Cys) + 8 His-tRNA(His) + 10 Tyr-tRNA(Tyr) + 13 Ala-tRNA(Ala) + 13 Asn-tRNA(Asn) + 13 Gln-tRNA(Gln) + 18 Gly-tRNA(Gly) + 20 Lys-tRNA(Lys) + 12 Phe-tRNA(Phe) + 19 Pro-tRNA(Pro) + 12 Ser-tRNA(Ser) + 18 Thr-tRNA(Thr) + 24 Asp-tRNA(Asp) + 13 s_0428 + 18 s_0748 => 1174 H+ + 587 ADP + 1174 phosphate + 587 GDP + 19 tRNA(Val), cytoplasmic + 22 tRNA(Ile), cytoplasmic + 22 tRNA(Leu), cytoplasmic + 7 tRNA(Trp), cytoplasmic + 7 tRNA(Met), cytoplasmic + 5 tRNA(Cys), cytoplasmic + 8 tRNA(His), cytoplasmic + 10 tRNA(Tyr), cytoplasmic + 13 tRNA(Ala), cytoplasmic + 13 tRNA(Asn), cytoplasmic + 13 tRNA(Gln), cytoplasmic + 18 tRNA(Gly), cytoplasmic + 20 tRNA(Lys), cytoplasmic + 12 tRNA(Phe), cytoplasmic + 19 tRNA(Pro), cytoplasmic + 12 tRNA(Ser), cytoplasmic + 18 tRNA(Thr), cytoplasmic + 24 tRNA(Asp), cytoplasmic + KLMA 20062 peptide + 13 s_1583 + 18 s_1591 in the cytoplasm. r_KLMA_20062_peptide_translation, no gene assigned.
- 2265 ATP + 4530 H2O + 2265 GTP + 92 Val-tRNA(Val) + 61 Ile-tRNA(Ile) + 95 Leu-tRNA(Leu) + 13 Trp-tRNA(Trp) + 25 Met-tRNA(Met) + 11 Cys-tRNA(Cys) + 34 His-tRNA(His) + 26 Tyr-tRNA(Tyr) + 62 Ala-tRNA(Ala) + 60 Asn-tRNA(Asn) + 49 Gln-tRNA(Gln) + 68 Gly-tRNA(Gly) + 61 Lys-tRNA(Lys) + 50 Phe-tRNA(Phe) + 61 Pro-tRNA(Pro) + 134 Ser-tRNA(Ser) + 43 Thr-tRNA(Thr) + 55 Asp-tRNA(Asp) + 50 s_0428 + 82 s_0748 => 4530 H+ + 2265 ADP + 4530 phosphate + 2265 GDP + 92 tRNA(Val), cytoplasmic + 61 tRNA(Ile), cytoplasmic + 95 tRNA(Leu), cytoplasmic + 13 tRNA(Trp), cytoplasmic + 25 tRNA(Met), cytoplasmic + 11 tRNA(Cys), cytoplasmic + 34 tRNA(His), cytoplasmic + 26 tRNA(Tyr), cytoplasmic + 62 tRNA(Ala), cytoplasmic + 60 tRNA(Asn), cytoplasmic + 49 tRNA(Gln), cytoplasmic + 68 tRNA(Gly), cytoplasmic + 61 tRNA(Lys), cytoplasmic + 50 tRNA(Phe), cytoplasmic + 61 tRNA(Pro), cytoplasmic + 134 tRNA(Ser), cytoplasmic + 43 tRNA(Thr), cytoplasmic + 55 tRNA(Asp), cytoplasmic + KLMA 20074 peptide + 50 s_1583 + 82 s_1591 in the cytoplasm. r_KLMA_20074_peptide_translation, no gene assigned.
- 425 ATP + 850 H2O + 425 GTP + 23 Val-tRNA(Val) + 25 Ile-tRNA(Ile) + 20 Leu-tRNA(Leu) + 4 Trp-tRNA(Trp) + 6 Met-tRNA(Met) + 3 Cys-tRNA(Cys) + 2 His-tRNA(His) + 8 Tyr-tRNA(Tyr) + 21 Ala-tRNA(Ala) + 7 Asn-tRNA(Asn) + 23 Gly-tRNA(Gly) + 11 Lys-tRNA(Lys) + 11 Phe-tRNA(Phe) + 3 Pro-tRNA(Pro) + 19 Ser-tRNA(Ser) + 14 Thr-tRNA(Thr) + 3 Asp-tRNA(Asp) + 3 s_0428 + 6 s_0748 => 850 H+ + 425 ADP + 850 phosphate + 425 GDP + 23 tRNA(Val), cytoplasmic + 25 tRNA(Ile), cytoplasmic + 20 tRNA(Leu), cytoplasmic + 4 tRNA(Trp), cytoplasmic + 6 tRNA(Met), cytoplasmic + 3 tRNA(Cys), cytoplasmic + 2 tRNA(His), cytoplasmic + 8 tRNA(Tyr), cytoplasmic + 21 tRNA(Ala), cytoplasmic + 7 tRNA(Asn), cytoplasmic + 23 tRNA(Gly), cytoplasmic + 11 tRNA(Lys), cytoplasmic + 11 tRNA(Phe), cytoplasmic + 3 tRNA(Pro), cytoplasmic + 19 tRNA(Ser), cytoplasmic + 14 tRNA(Thr), cytoplasmic + 3 tRNA(Asp), cytoplasmic + KLMA 20085 peptide + 3 s_1583 + 6 s_1591 in the cytoplasm. r_KLMA_20085_peptide_translation, no gene assigned.
- 717 ATP + 1434 H2O + 717 GTP + 21 Val-tRNA(Val) + 25 Ile-tRNA(Ile) + 43 Leu-tRNA(Leu) + 2 Trp-tRNA(Trp) + 8 Met-tRNA(Met) + 6 Cys-tRNA(Cys) + 6 His-tRNA(His) + 11 Tyr-tRNA(Tyr) + 26 Ala-tRNA(Ala) + 17 Asn-tRNA(Asn) + 11 Gln-tRNA(Gln) + 28 Gly-tRNA(Gly) + 12 Lys-tRNA(Lys) + 10 Phe-tRNA(Phe) + 28 Pro-tRNA(Pro) + 22 Ser-tRNA(Ser) + 27 Thr-tRNA(Thr) + 22 Asp-tRNA(Asp) + 17 s_0428 + 16 s_0748 => 1434 H+ + 717 ADP + 1434 phosphate + 717 GDP + 21 tRNA(Val), cytoplasmic + 25 tRNA(Ile), cytoplasmic + 43 tRNA(Leu), cytoplasmic + 2 tRNA(Trp), cytoplasmic + 8 tRNA(Met), cytoplasmic + 6 tRNA(Cys), cytoplasmic + 6 tRNA(His), cytoplasmic + 11 tRNA(Tyr), cytoplasmic + 26 tRNA(Ala), cytoplasmic + 17 tRNA(Asn), cytoplasmic + 11 tRNA(Gln), cytoplasmic + 28 tRNA(Gly), cytoplasmic + 12 tRNA(Lys), cytoplasmic + 10 tRNA(Phe), cytoplasmic + 28 tRNA(Pro), cytoplasmic + 22 tRNA(Ser), cytoplasmic + 27 tRNA(Thr), cytoplasmic + 22 tRNA(Asp), cytoplasmic + KLMA 20086 peptide + 17 s_1583 + 16 s_1591 in the cytoplasm. r_KLMA_20086_peptide_translation, no gene assigned.
- 501 ATP + 1002 H2O + 501 GTP + 14 Val-tRNA(Val) + 18 Ile-tRNA(Ile) + 24 Leu-tRNA(Leu) + 2 Trp-tRNA(Trp) + 6 Met-tRNA(Met) + 3 Cys-tRNA(Cys) + 5 His-tRNA(His) + 5 Tyr-tRNA(Tyr) + 19 Ala-tRNA(Ala) + 11 Asn-tRNA(Asn) + 5 Gln-tRNA(Gln) + 13 Gly-tRNA(Gly) + 19 Lys-tRNA(Lys) + 9 Phe-tRNA(Phe) + 10 Pro-tRNA(Pro) + 18 Ser-tRNA(Ser) + 20 Thr-tRNA(Thr) + 21 Asp-tRNA(Asp) + 11 s_0428 + 17 s_0748 => 1002 H+ + 501 ADP + 1002 phosphate + 501 GDP + 14 tRNA(Val), cytoplasmic + 18 tRNA(Ile), cytoplasmic + 24 tRNA(Leu), cytoplasmic + 2 tRNA(Trp), cytoplasmic + 6 tRNA(Met), cytoplasmic + 3 tRNA(Cys), cytoplasmic + 5 tRNA(His), cytoplasmic + 5 tRNA(Tyr), cytoplasmic + 19 tRNA(Ala), cytoplasmic + 11 tRNA(Asn), cytoplasmic + 5 tRNA(Gln), cytoplasmic + 13 tRNA(Gly), cytoplasmic + 19 tRNA(Lys), cytoplasmic + 9 tRNA(Phe), cytoplasmic + 10 tRNA(Pro), cytoplasmic + 18 tRNA(Ser), cytoplasmic + 20 tRNA(Thr), cytoplasmic + 21 tRNA(Asp), cytoplasmic + KLMA 20093 peptide + 11 s_1583 + 17 s_1591 in the cytoplasm. r_KLMA_20093_peptide_translation, no gene assigned.
- 523 ATP + 1046 H2O + 523 GTP + 16 Val-tRNA(Val) + 13 Ile-tRNA(Ile) + 29 Leu-tRNA(Leu) + 6 Trp-tRNA(Trp) + 4 Met-tRNA(Met) + 6 His-tRNA(His) + 7 Tyr-tRNA(Tyr) + 32 Ala-tRNA(Ala) + 10 Asn-tRNA(Asn) + 9 Gln-tRNA(Gln) + 12 Gly-tRNA(Gly) + 25 Lys-tRNA(Lys) + 5 Phe-tRNA(Phe) + 16 Pro-tRNA(Pro) + 16 Ser-tRNA(Ser) + 10 Thr-tRNA(Thr) + 17 Asp-tRNA(Asp) + 11 s_0428 + 17 s_0748 => 1046 H+ + 523 ADP + 1046 phosphate + 523 GDP + 16 tRNA(Val), cytoplasmic + 13 tRNA(Ile), cytoplasmic + 29 tRNA(Leu), cytoplasmic + 6 tRNA(Trp), cytoplasmic + 4 tRNA(Met), cytoplasmic + 6 tRNA(His), cytoplasmic + 7 tRNA(Tyr), cytoplasmic + 32 tRNA(Ala), cytoplasmic + 10 tRNA(Asn), cytoplasmic + 9 tRNA(Gln), cytoplasmic + 12 tRNA(Gly), cytoplasmic + 25 tRNA(Lys), cytoplasmic + 5 tRNA(Phe), cytoplasmic + 16 tRNA(Pro), cytoplasmic + 16 tRNA(Ser), cytoplasmic + 10 tRNA(Thr), cytoplasmic + 17 tRNA(Asp), cytoplasmic + KLMA 20098 peptide + 11 s_1583 + 17 s_1591 in the cytoplasm. r_KLMA_20098_peptide_translation, no gene assigned.
- 557 ATP + 1114 H2O + 557 GTP + 18 Val-tRNA(Val) + 18 Ile-tRNA(Ile) + 30 Leu-tRNA(Leu) + 5 Trp-tRNA(Trp) + 7 Met-tRNA(Met) + 2 Cys-tRNA(Cys) + 4 His-tRNA(His) + 11 Tyr-tRNA(Tyr) + 22 Ala-tRNA(Ala) + 10 Asn-tRNA(Asn) + 12 Gln-tRNA(Gln) + 29 Gly-tRNA(Gly) + 13 Lys-tRNA(Lys) + 23 Phe-tRNA(Phe) + 12 Pro-tRNA(Pro) + 14 Ser-tRNA(Ser) + 25 Thr-tRNA(Thr) + 8 Asp-tRNA(Asp) + 4 s_0428 + 11 s_0748 => 1114 H+ + 557 ADP + 1114 phosphate + 557 GDP + 18 tRNA(Val), cytoplasmic + 18 tRNA(Ile), cytoplasmic + 30 tRNA(Leu), cytoplasmic + 5 tRNA(Trp), cytoplasmic + 7 tRNA(Met), cytoplasmic + 2 tRNA(Cys), cytoplasmic + 4 tRNA(His), cytoplasmic + 11 tRNA(Tyr), cytoplasmic + 22 tRNA(Ala), cytoplasmic + 10 tRNA(Asn), cytoplasmic + 12 tRNA(Gln), cytoplasmic + 29 tRNA(Gly), cytoplasmic + 13 tRNA(Lys), cytoplasmic + 23 tRNA(Phe), cytoplasmic + 12 tRNA(Pro), cytoplasmic + 14 tRNA(Ser), cytoplasmic + 25 tRNA(Thr), cytoplasmic + 8 tRNA(Asp), cytoplasmic + KLMA 20099 peptide + 4 s_1583 + 11 s_1591 in the cytoplasm. r_KLMA_20099_peptide_translation, no gene assigned.
- 961 ATP + 1922 H2O + 961 GTP + 32 Val-tRNA(Val) + 20 Ile-tRNA(Ile) + 62 Leu-tRNA(Leu) + 6 Trp-tRNA(Trp) + 5 Met-tRNA(Met) + Cys-tRNA(Cys) + 13 His-tRNA(His) + 19 Tyr-tRNA(Tyr) + 37 Ala-tRNA(Ala) + 17 Asn-tRNA(Asn) + 17 Gln-tRNA(Gln) + 40 Gly-tRNA(Gly) + 40 Lys-tRNA(Lys) + 18 Phe-tRNA(Phe) + 22 Pro-tRNA(Pro) + 33 Ser-tRNA(Ser) + 21 Thr-tRNA(Thr) + 20 Asp-tRNA(Asp) + 21 s_0428 + 36 s_0748 => 1922 H+ + 961 ADP + 1922 phosphate + 961 GDP + 32 tRNA(Val), cytoplasmic + 20 tRNA(Ile), cytoplasmic + 62 tRNA(Leu), cytoplasmic + 6 tRNA(Trp), cytoplasmic + 5 tRNA(Met), cytoplasmic + tRNA(Cys), cytoplasmic + 13 tRNA(His), cytoplasmic + 19 tRNA(Tyr), cytoplasmic + 37 tRNA(Ala), cytoplasmic + 17 tRNA(Asn), cytoplasmic + 17 tRNA(Gln), cytoplasmic + 40 tRNA(Gly), cytoplasmic + 40 tRNA(Lys), cytoplasmic + 18 tRNA(Phe), cytoplasmic + 22 tRNA(Pro), cytoplasmic + 33 tRNA(Ser), cytoplasmic + 21 tRNA(Thr), cytoplasmic + 20 tRNA(Asp), cytoplasmic + KLMA 20105 peptide + 21 s_1583 + 36 s_1591 in the cytoplasm. r_KLMA_20105_peptide_translation, no gene assigned.
- 1555 ATP + 3110 H2O + 1555 GTP + 46 Val-tRNA(Val) + 55 Ile-tRNA(Ile) + 89 Leu-tRNA(Leu) + Trp-tRNA(Trp) + 14 Met-tRNA(Met) + 9 Cys-tRNA(Cys) + 13 His-tRNA(His) + 22 Tyr-tRNA(Tyr) + 37 Ala-tRNA(Ala) + 53 Asn-tRNA(Asn) + 36 Gln-tRNA(Gln) + 39 Gly-tRNA(Gly) + 53 Lys-tRNA(Lys) + 22 Phe-tRNA(Phe) + 33 Pro-tRNA(Pro) + 60 Ser-tRNA(Ser) + 37 Thr-tRNA(Thr) + 51 Asp-tRNA(Asp) + 42 s_0428 + 65 s_0748 => 3110 H+ + 1555 ADP + 3110 phosphate + 1555 GDP + 46 tRNA(Val), cytoplasmic + 55 tRNA(Ile), cytoplasmic + 89 tRNA(Leu), cytoplasmic + tRNA(Trp), cytoplasmic + 14 tRNA(Met), cytoplasmic + 9 tRNA(Cys), cytoplasmic + 13 tRNA(His), cytoplasmic + 22 tRNA(Tyr), cytoplasmic + 37 tRNA(Ala), cytoplasmic + 53 tRNA(Asn), cytoplasmic + 36 tRNA(Gln), cytoplasmic + 39 tRNA(Gly), cytoplasmic + 53 tRNA(Lys), cytoplasmic + 22 tRNA(Phe), cytoplasmic + 33 tRNA(Pro), cytoplasmic + 60 tRNA(Ser), cytoplasmic + 37 tRNA(Thr), cytoplasmic + 51 tRNA(Asp), cytoplasmic + KLMA 20110 peptide + 42 s_1583 + 65 s_1591 in the cytoplasm. r_KLMA_20110_peptide_translation, no gene assigned.
- 923 ATP + 1846 H2O + 923 GTP + 37 Val-tRNA(Val) + 31 Ile-tRNA(Ile) + 45 Leu-tRNA(Leu) + 5 Trp-tRNA(Trp) + 9 Met-tRNA(Met) + 2 Cys-tRNA(Cys) + 14 His-tRNA(His) + 24 Tyr-tRNA(Tyr) + 29 Ala-tRNA(Ala) + 21 Asn-tRNA(Asn) + 15 Gln-tRNA(Gln) + 19 Gly-tRNA(Gly) + 28 Lys-tRNA(Lys) + 23 Phe-tRNA(Phe) + 22 Pro-tRNA(Pro) + 43 Ser-tRNA(Ser) + 31 Thr-tRNA(Thr) + 23 Asp-tRNA(Asp) + 12 s_0428 + 28 s_0748 => 1846 H+ + 923 ADP + 1846 phosphate + 923 GDP + 37 tRNA(Val), cytoplasmic + 31 tRNA(Ile), cytoplasmic + 45 tRNA(Leu), cytoplasmic + 5 tRNA(Trp), cytoplasmic + 9 tRNA(Met), cytoplasmic + 2 tRNA(Cys), cytoplasmic + 14 tRNA(His), cytoplasmic + 24 tRNA(Tyr), cytoplasmic + 29 tRNA(Ala), cytoplasmic + 21 tRNA(Asn), cytoplasmic + 15 tRNA(Gln), cytoplasmic + 19 tRNA(Gly), cytoplasmic + 28 tRNA(Lys), cytoplasmic + 23 tRNA(Phe), cytoplasmic + 22 tRNA(Pro), cytoplasmic + 43 tRNA(Ser), cytoplasmic + 31 tRNA(Thr), cytoplasmic + 23 tRNA(Asp), cytoplasmic + KLMA 20114 peptide + 12 s_1583 + 28 s_1591 in the cytoplasm. r_KLMA_20114_peptide_translation, no gene assigned.
- 583 ATP + 1166 H2O + 583 GTP + 25 Val-tRNA(Val) + 19 Ile-tRNA(Ile) + 29 Leu-tRNA(Leu) + 3 Trp-tRNA(Trp) + 10 Met-tRNA(Met) + 4 His-tRNA(His) + 10 Tyr-tRNA(Tyr) + 17 Ala-tRNA(Ala) + 15 Asn-tRNA(Asn) + 8 Gln-tRNA(Gln) + 30 Gly-tRNA(Gly) + 17 Lys-tRNA(Lys) + 17 Phe-tRNA(Phe) + 10 Pro-tRNA(Pro) + 27 Ser-tRNA(Ser) + 12 Thr-tRNA(Thr) + 19 Asp-tRNA(Asp) + 5 s_0428 + 14 s_0748 => 1166 H+ + 583 ADP + 1166 phosphate + 583 GDP + 25 tRNA(Val), cytoplasmic + 19 tRNA(Ile), cytoplasmic + 29 tRNA(Leu), cytoplasmic + 3 tRNA(Trp), cytoplasmic + 10 tRNA(Met), cytoplasmic + 4 tRNA(His), cytoplasmic + 10 tRNA(Tyr), cytoplasmic + 17 tRNA(Ala), cytoplasmic + 15 tRNA(Asn), cytoplasmic + 8 tRNA(Gln), cytoplasmic + 30 tRNA(Gly), cytoplasmic + 17 tRNA(Lys), cytoplasmic + 17 tRNA(Phe), cytoplasmic + 10 tRNA(Pro), cytoplasmic + 27 tRNA(Ser), cytoplasmic + 12 tRNA(Thr), cytoplasmic + 19 tRNA(Asp), cytoplasmic + KLMA 20129 peptide + 5 s_1583 + 14 s_1591 in the cytoplasm. r_KLMA_20129_peptide_translation, no gene assigned.
- 1133 ATP + 2266 H2O + 1133 GTP + 32 Val-tRNA(Val) + 45 Ile-tRNA(Ile) + 74 Leu-tRNA(Leu) + 10 Trp-tRNA(Trp) + 15 Met-tRNA(Met) + 10 Cys-tRNA(Cys) + 16 His-tRNA(His) + 21 Tyr-tRNA(Tyr) + 32 Ala-tRNA(Ala) + 20 Asn-tRNA(Asn) + 18 Gln-tRNA(Gln) + 44 Gly-tRNA(Gly) + 19 Lys-tRNA(Lys) + 35 Phe-tRNA(Phe) + 16 Pro-tRNA(Pro) + 59 Ser-tRNA(Ser) + 46 Thr-tRNA(Thr) + 18 Asp-tRNA(Asp) + 18 s_0428 + 18 s_0748 => 2266 H+ + 1133 ADP + 2266 phosphate + 1133 GDP + 32 tRNA(Val), cytoplasmic + 45 tRNA(Ile), cytoplasmic + 74 tRNA(Leu), cytoplasmic + 10 tRNA(Trp), cytoplasmic + 15 tRNA(Met), cytoplasmic + 10 tRNA(Cys), cytoplasmic + 16 tRNA(His), cytoplasmic + 21 tRNA(Tyr), cytoplasmic + 32 tRNA(Ala), cytoplasmic + 20 tRNA(Asn), cytoplasmic + 18 tRNA(Gln), cytoplasmic + 44 tRNA(Gly), cytoplasmic + 19 tRNA(Lys), cytoplasmic + 35 tRNA(Phe), cytoplasmic + 16 tRNA(Pro), cytoplasmic + 59 tRNA(Ser), cytoplasmic + 46 tRNA(Thr), cytoplasmic + 18 tRNA(Asp), cytoplasmic + KLMA 20151 peptide + 18 s_1583 + 18 s_1591 in the cytoplasm. r_KLMA_20151_peptide_translation, no gene assigned.
- 859 ATP + 1718 H2O + 859 GTP + 34 Val-tRNA(Val) + 21 Ile-tRNA(Ile) + 48 Leu-tRNA(Leu) + 10 Trp-tRNA(Trp) + 14 Met-tRNA(Met) + 6 Cys-tRNA(Cys) + 7 His-tRNA(His) + 20 Tyr-tRNA(Tyr) + 21 Ala-tRNA(Ala) + 33 Asn-tRNA(Asn) + 20 Gln-tRNA(Gln) + 27 Gly-tRNA(Gly) + 22 Lys-tRNA(Lys) + 12 Phe-tRNA(Phe) + 21 Pro-tRNA(Pro) + 35 Ser-tRNA(Ser) + 18 Thr-tRNA(Thr) + 26 Asp-tRNA(Asp) + 16 s_0428 + 18 s_0748 => 1718 H+ + 859 ADP + 1718 phosphate + 859 GDP + 34 tRNA(Val), cytoplasmic + 21 tRNA(Ile), cytoplasmic + 48 tRNA(Leu), cytoplasmic + 10 tRNA(Trp), cytoplasmic + 14 tRNA(Met), cytoplasmic + 6 tRNA(Cys), cytoplasmic + 7 tRNA(His), cytoplasmic + 20 tRNA(Tyr), cytoplasmic + 21 tRNA(Ala), cytoplasmic + 33 tRNA(Asn), cytoplasmic + 20 tRNA(Gln), cytoplasmic + 27 tRNA(Gly), cytoplasmic + 22 tRNA(Lys), cytoplasmic + 12 tRNA(Phe), cytoplasmic + 21 tRNA(Pro), cytoplasmic + 35 tRNA(Ser), cytoplasmic + 18 tRNA(Thr), cytoplasmic + 26 tRNA(Asp), cytoplasmic + KLMA 20153 peptide + 16 s_1583 + 18 s_1591 in the cytoplasm. r_KLMA_20153_peptide_translation, no gene assigned.
- 1415 ATP + 2830 H2O + 1415 GTP + 46 Val-tRNA(Val) + 51 Ile-tRNA(Ile) + 79 Leu-tRNA(Leu) + 3 Trp-tRNA(Trp) + 13 Met-tRNA(Met) + 16 Cys-tRNA(Cys) + 23 His-tRNA(His) + 17 Tyr-tRNA(Tyr) + 40 Ala-tRNA(Ala) + 32 Asn-tRNA(Asn) + 26 Gln-tRNA(Gln) + 45 Gly-tRNA(Gly) + 42 Lys-tRNA(Lys) + 25 Phe-tRNA(Phe) + 25 Pro-tRNA(Pro) + 53 Ser-tRNA(Ser) + 40 Thr-tRNA(Thr) + 40 Asp-tRNA(Asp) + 36 s_0428 + 55 s_0748 => 2830 H+ + 1415 ADP + 2830 phosphate + 1415 GDP + 46 tRNA(Val), cytoplasmic + 51 tRNA(Ile), cytoplasmic + 79 tRNA(Leu), cytoplasmic + 3 tRNA(Trp), cytoplasmic + 13 tRNA(Met), cytoplasmic + 16 tRNA(Cys), cytoplasmic + 23 tRNA(His), cytoplasmic + 17 tRNA(Tyr), cytoplasmic + 40 tRNA(Ala), cytoplasmic + 32 tRNA(Asn), cytoplasmic + 26 tRNA(Gln), cytoplasmic + 45 tRNA(Gly), cytoplasmic + 42 tRNA(Lys), cytoplasmic + 25 tRNA(Phe), cytoplasmic + 25 tRNA(Pro), cytoplasmic + 53 tRNA(Ser), cytoplasmic + 40 tRNA(Thr), cytoplasmic + 40 tRNA(Asp), cytoplasmic + KLMA 20155 peptide + 36 s_1583 + 55 s_1591 in the cytoplasm. r_KLMA_20155_peptide_translation, no gene assigned.
- 761 ATP + 1522 H2O + 761 GTP + 37 Val-tRNA(Val) + 22 Ile-tRNA(Ile) + 32 Leu-tRNA(Leu) + 4 Trp-tRNA(Trp) + 7 Met-tRNA(Met) + 6 Cys-tRNA(Cys) + 7 His-tRNA(His) + 14 Tyr-tRNA(Tyr) + 34 Ala-tRNA(Ala) + 11 Asn-tRNA(Asn) + 12 Gln-tRNA(Gln) + 43 Gly-tRNA(Gly) + 27 Lys-tRNA(Lys) + 12 Phe-tRNA(Phe) + 17 Pro-tRNA(Pro) + 28 Ser-tRNA(Ser) + 18 Thr-tRNA(Thr) + 16 Asp-tRNA(Asp) + 11 s_0428 + 22 s_0748 => 1522 H+ + 761 ADP + 1522 phosphate + 761 GDP + 37 tRNA(Val), cytoplasmic + 22 tRNA(Ile), cytoplasmic + 32 tRNA(Leu), cytoplasmic + 4 tRNA(Trp), cytoplasmic + 7 tRNA(Met), cytoplasmic + 6 tRNA(Cys), cytoplasmic + 7 tRNA(His), cytoplasmic + 14 tRNA(Tyr), cytoplasmic + 34 tRNA(Ala), cytoplasmic + 11 tRNA(Asn), cytoplasmic + 12 tRNA(Gln), cytoplasmic + 43 tRNA(Gly), cytoplasmic + 27 tRNA(Lys), cytoplasmic + 12 tRNA(Phe), cytoplasmic + 17 tRNA(Pro), cytoplasmic + 28 tRNA(Ser), cytoplasmic + 18 tRNA(Thr), cytoplasmic + 16 tRNA(Asp), cytoplasmic + KLMA 20158 peptide + 11 s_1583 + 22 s_1591 in the cytoplasm. r_KLMA_20158_peptide_translation, no gene assigned.